Flavonoid, isoflavonoid, and polyphenol metabolism in Klebsiella pneumoniae subsp pneumoniae ST512 K30BO
Subsystem of AGORA2 Klebsiella pneumoniae subsp pneumoniae ST512 K30BO, a genome-scale metabolic model of Klebsiella pneumoniae subsp pneumoniae ST512 K30BO, version 2.01. It holds 24 reactions and 24 genes.
Reactions are grouped by the subsystem they have in other AGORA2 strains.

1. S-Adenosyl-L-methionine:cytochrome-c-L-lysine N6-methyltransferase (CCLYSMT)
   Protein N6,N6-dimethyl-L-lysine + S-Adenosyl-L-methionine <=> Protein N6,N6,N6-trimethyl-L-lysine + S-Adenosyl-L-homocysteine  (cytoplasm)
   Genes: BN18_RS12910

2. S-Adenosyl-L-methionine:calmodulin-L-lysine N6-methyltransferase (CLYSMT)
   S-Adenosyl-L-methionine + Calmodulin L-lysine <=> S-Adenosyl-L-homocysteine + Calmodulin N6-methyl-L-lysine + H+  (cytoplasm)
   Genes: BN18_RS12910

3. S-adenosyl-L-methionine:16-methoxy-2,3-dihydro-3-hydroxytabersonine N-methyltransferase (MDHHTMT)
   16-Methoxy-2,3-dihydro-3-hydroxytabersonine + S-Adenosyl-L-methionine <=> S-Adenosyl-L-homocysteine + Deacetoxyvindoline + H+  (cytoplasm)
   Genes: WP_002888841.1 or BN18_RS09150

4. S-Adenosyl-L-methionine:5,7,4-trihydroxyflavone 4-O-methyltransferase (SMTHFMT)
   S-Adenosyl-L-methionine + Apigenin <=> Acacetin + S-Adenosyl-L-homocysteine + H+  (cytoplasm)
   Genes: WP_002907788.1 or BN18_RS13040

5. 2,7-dihydroxy-4-methoxyisoflavanone hydro-lyase (DHMISHL)
   2,7-Dihydroxy-4-methoxyisoflavanone <=> Formononetin + H2O  (cytoplasm)
   Genes: WP_002894164.1

6. hydroxycinnamoyl-CoA:anthocyanidin 3,5-diglucoside 5-O-glucoside-6-O-hydroxycinnamoyltransferase (HCCOAHCLT)
   Caffeoyl-CoA + Pelargonidin 3,5-di-beta-D-glucoside <=> CoA + H+ + Pelargonidin 3-glucoside 5-caffeoylglucoside  (cytoplasm)
   Genes: BN18_RS19255

7. hydroxycinnamoyl-CoA:anthocyanidin 3,5-diglucoside 5-O-glucoside-6-O-hydroxycinnamoyltransferase (HCCOAHCMLT)
   Caffeoyl-CoA + Delphinidin 3,5-diglucoside <=> CoA + Delphinidin 3-glucoside 5-caffoyl-glucoside + H+  (cytoplasm)
   Genes: BN18_RS19255

8. hydroxycinnamoyl-CoA:anthocyanidin 3,5-diglucoside 5-O-glucoside-6-O-hydroxycinnamoyltransferase (HCCOAHCT)
   4-coumaroyl-CoA(4-) + Pelargonidin 3,5-di-beta-D-glucoside <=> Pelargonidin 3-O-beta-D-glucoside 5-O-(6-coumaroyl-beta-D-glucoside) + CoA  (cytoplasm)
   Genes: BN18_RS19255

9. hydroxycinnamoyl-CoA:anthocyanidin 3,5-diglucoside 5-O-glucoside-6-O-hydroxycinnamoyltransferase (HCLCOAHCT)
   4-coumaroyl-CoA(4-) + Delphinidin 3,5-diglucoside <=> Delphinidin 3-O-beta-D-glucoside 5-O-(6-coumaroyl-beta-D-glucoside) + CoA  (cytoplasm)
   Genes: BN18_RS19255

10. hydroxycinnamoyl-CoA:anthocyanidin 3,5-diglucoside 5-O-glucoside-6-O-hydroxycinnamoyltransferase (HCMLCOAHCLT)
   Caffeoyl-CoA + Cyanin <=> Cyanidin 3-glucoside 5-caffeoylglucoside + CoA + H+  (cytoplasm)
   Genes: BN18_RS19255

11. hydroxycinnamoyl-CoA:anthocyanidin 3,5-diglucoside 5-O-glucoside-6-O-hydroxycinnamoyltransferase (HCMLCOAHCT)
   4-coumaroyl-CoA(4-) + Cyanin <=> Cyanidin 3-O-beta-D-glucoside 5-O-(6-coumaroyl-beta-D-glucoside) + CoA  (cytoplasm)
   Genes: BN18_RS19255

12. 2-hydroxy-2,3-dihydrogenistein hydro-lyase (genistein-forming) (HDHGHL)
   2-Hydroxy-2,3-dihydrogenistein <=> Genistein + H2O  (cytoplasm)
   Genes: WP_002894164.1

13. Malonyl-CoA:anthranilate N-malonyltransferase (MCOAMT)
   anthranilate + Malonyl-CoA <=> CoA + N-Malonylanthranilate  (cytoplasm)
   Genes: WP_002889295.1 or BN18_RS20015

14. 4-Methylcatechol:oxygen 1,2-oxidoreductase(decyclizing) (MCOOR)
   4-Methylcatechol + O2 <=> 3-Methyl-cis,cis-muconate + 2 H+  (cytoplasm)
   Genes: WP_002906469.1 or BN18_RS06405

15. (R)-mandelate:NAD+ 2-oxidoreductase (MNDLTOR)
   NAD+ + (R)-Mandelate <=> Benzoylformate + H+ + NADH  (cytoplasm)
   Genes: BN18_RS19885 or WP_002905425.1 or BN18_RS05170 or WP_002920570.1 or WP_002913227.1

16. quercetin:oxygen 2,3-oxidoreductase (decyclizing) (QRCTNOR)
   O2 + Quercetin <=> 2-Protocatechoylphloroglucinolcarboxylate + carbon monoxide  (cytoplasm)
   Genes: WP_002898931.1 or WP_002920779.1

17. (R)-(+)-Citronellal:NAD+ Oxidoreductase (RCTRNLOR)
   H2O + NAD+ + (R)-(+)-Citronellal <=> Citronellate + 2 H+ + NADH  (cytoplasm)
   Genes: BN18_RS19885 or WP_002905425.1 or BN18_RS05170 or WP_002920570.1 or WP_002913227.1

18. (S)-(-)-Citronellal:NAD+ Oxidoreductase (SCTRNLOR)
   H2O + NAD+ + (S)-3,7-Dimethyloct-6-enal <=> Citronellate + 2 H+ + NADH  (cytoplasm)
   Genes: WP_002920570.1 or WP_002913227.1 or BN18_RS05170 or WP_002905425.1 or BN18_RS19885

19. UDPglucose:trans-cinnamate beta-D-glucosyltransferase (TCNMTGT)
   trans-Cinnamate + UDPglucose <=> trans-Cinnamoyl beta-D-glucoside + UDP  (cytoplasm)
   Genes: WP_002883321.1

20. 2,7,4-trihydroxyisoflavanone hydro-lyase (daidzein-forming) (THIFHL)
   2,7,4-Trihydroxyisoflavanone <=> Daidzein + H2O  (cytoplasm)
   Genes: WP_002894164.1

21. thiomorpholine-3-carboxylate:NADP+ 5,6-oxidoreductase (TMCOR)
   NADP+ + Thiomorpholine 3-carboxylate <=> 3,4-Dehydrothiomorpholine-3-carboxylate + H+ + NADPH  (cytoplasm)
   Genes: BN18_RS10175 or WP_002898812.1

22. thiomorpholine-3-carboxylate:NAD+ 5,6-oxidoreductase (TMRPNCOR)
   NAD+ + Thiomorpholine 3-carboxylate <=> 3,4-Dehydrothiomorpholine-3-carboxylate + H+ + NADH  (cytoplasm)
   Genes: WP_002898812.1 or BN18_RS10175

23. violaxanthin-neoxanthin isomerase (epoxide-opening) (VXNTHNNI)
   Violaxanthin <=> Neoxanthin  (cytoplasm)
   Genes: BN18_RS13820 or BN18_RS27395 or BN18_RS01930

24. violaxanthin-neoxanthin isomerase (epoxide-opening) (VXTHNNXI)
   9-cis-Neoxanthin <=> 9-cis-Violaxanthin  (cytoplasm)
   Genes: BN18_RS13820 or BN18_RS01930 or BN18_RS27395